Pathway: Metabolic pathways - Phaeobacter inhibens 2.10 (part 2 of 9)
KEGG pathway pgl01100
Organism: Phaeobacter inhibens 2.10 (Prokaryotes > Bacteria > Alphaproteobacteria > Phaeobacter)
Genes are placed on KEGG's reference pathway by orthology. The organism may not use every step.

## De novo purine biosynthesis, PRPP + glutamine => IMP (module M00048, complete in this genome)
Step 9: 1-(5'-Phosphoribosyl)-5-amino-4-(N-succinocarboxamide)-imidazole <=> 1-(5'-Phosphoribosyl)-5-amino-4-imidazolecarboxamide. 1-(5'-Phosphoribosyl)-5-amino-4-(N-succinocarboxamide)-imidazole <=> Fumarate + 1-(5'-Phosphoribosyl)-5-amino-4-imidazolecarboxamide (R04559, EC 4.3.2.2). Catalysed by adenylosuccinate lyase: purB (PGA2_c17870).
Step 10: 1-(5'-Phosphoribosyl)-5-amino-4-imidazolecarboxamide <=> 1-(5'-Phosphoribosyl)-5-formamido-4-imidazolecarboxamide. 10-Formyltetrahydrofolate + 1-(5'-Phosphoribosyl)-5-amino-4-imidazolecarboxamide <=> Tetrahydrofolate + 1-(5'-Phosphoribosyl)-5-formamido-4-imidazolecarboxamide (R04560, EC 2.1.2.3). Catalysed by phosphoribosylaminoimidazolecarboxamide formyltransferase / IMP cyclohydrolase: purH (PGA2_c31120).
Step 11: 1-(5'-Phosphoribosyl)-5-formamido-4-imidazolecarboxamide <=> IMP. IMP + H2O <=> 1-(5'-Phosphoribosyl)-5-formamido-4-imidazolecarboxamide (R01127, EC 3.5.4.10). Catalysed by phosphoribosylaminoimidazolecarboxamide formyltransferase / IMP cyclohydrolase: purH.

## Cobalamin biosynthesis, aerobic, uroporphyrinogen III => precorrin 2 => cobyrinate a,c-diamide (module M00925, complete in this genome)
Step 1: Uroporphyrinogen III <=> Precorrin 2. 2 S-Adenosyl-L-methionine + Uroporphyrinogen III <=> 2 S-Adenosyl-L-homocysteine + Precorrin 2 (R03194, EC 2.1.1.107). Catalysed by uroporphyrin-III C-methyltransferase: cobA1 (PGA2_c07850), cobA2 (PGA2_c19580).
Step 2: Precorrin 2 <=> Precorrin 3A. S-Adenosyl-L-methionine + Precorrin 2 <=> S-Adenosyl-L-homocysteine + Precorrin 3A + H+ (R03948, EC 2.1.1.130). Catalysed by precorrin-2/cobalt-factor-2 C20-methyltransferase: cobI (PGA2_c07920).
Step 3: Precorrin 3A <=> Precorrin 3B. Precorrin 3A + Oxygen + NADH + H+ <=> Precorrin 3B + NAD+ + H2O (R05217, EC 1.14.13.83). Catalysed by precorrin-3B synthase: PGA2_c07940.
Step 4: Precorrin 3B <=> Precorrin 4. S-Adenosyl-L-methionine + Precorrin 3B <=> S-Adenosyl-L-homocysteine + Precorrin 4 (R05180, EC 2.1.1.131). Catalysed by precorrin-3B C17-methyltransferase / cobalt-factor III methyltransferase: cobJ (PGA2_c07910).
Step 5: Precorrin 4 <=> Precorrin 5. S-Adenosyl-L-methionine + Precorrin 4 <=> S-Adenosyl-L-homocysteine + Precorrin 5 (R05181, EC 2.1.1.133). Catalysed by precorrin-4/cobalt-precorrin-4 C11-methyltransferase: cobM (PGA2_c07870).
Step 6: Precorrin 5 <=> Precorrin 6X. Precorrin 6X + Acetate + S-Adenosyl-L-homocysteine <=> Precorrin 5 + S-Adenosyl-L-methionine + H2O (R05219, EC 2.1.1.152). Catalysed by precorrin-6A synthase: PGA2_c07820.
Step 7: Precorrin 6X <=> Precorrin 6Y. Precorrin 6Y + NADP+ <=> Precorrin 6X + NADPH + H+ (R05150, EC 1.3.1.54). Catalysed by precorrin-6A/cobalt-precorrin-6A reductase: cobK (PGA2_c07900).
Step 8: Precorrin 6Y <=> Precorrin 8X. 2 S-Adenosyl-L-methionine + Precorrin 6Y <=> 2 S-Adenosyl-L-homocysteine + Precorrin 8X + CO2 (R05149, EC 2.1.1.132). Catalysed by precorrin-6B C5,15-methyltransferase / cobalt-precorrin-6B C5,C15-methyltransferase: cobL (PGA2_c07890).
Step 9: Precorrin 8X <=> Hydrogenobyrinate (R05177, EC 5.4.99.61). Catalysed by precorrin-8X/cobalt-precorrin-8 methylmutase: cobH (PGA2_c07930).
Step 10: Hydrogenobyrinate <=> Hydrogenobyrinate a,c diamide. Hydrogenobyrinate + 2 L-Glutamine + 2 ATP + 2 H2O <=> Hydrogenobyrinate a,c diamide + 2 Orthophosphate + 2 L-Glutamate + 2 ADP (R05224, EC 6.3.5.9). Catalysed by cobyrinic acid a,c-diamide synthase: cobB (PGA2_c07860).
Step 11: Hydrogenobyrinate a,c diamide <=> Cob(II)yrinate a,c diamide. Hydrogenobyrinate a,c diamide + Cobalt ion + ATP + H2O <=> Cob(II)yrinate a,c diamide + Orthophosphate + ADP + H+ (R05227, EC 6.6.1.2). Catalysed by cobaltochelatase CobN: cobN (PGA2_c07950); cobaltochelatase CobS: cobS (PGA2_c09660); cobaltochelatase CobT: cobT2 (PGA2_c09650).

## Lysine biosynthesis, succinyl-DAP pathway, aspartate => lysine (module M00016, complete in this genome)
Step 1: L-Aspartate <=> 4-Phospho-L-aspartate. ATP + L-Aspartate <=> ADP + 4-Phospho-L-aspartate (R00480, EC 2.7.2.4). Catalysed by aspartate kinase: lysC (PGA2_c21460).
Step 2: 4-Phospho-L-aspartate <=> L-Aspartate 4-semialdehyde. L-Aspartate 4-semialdehyde + Orthophosphate + NADP+ <=> 4-Phospho-L-aspartate + NADPH + H+ (R02291, EC 1.2.1.11). Catalysed by aspartate-semialdehyde dehydrogenase: asd (PGA2_c01210).
Step 3: L-Aspartate 4-semialdehyde <=> (2S,4S)-4-Hydroxy-2,3,4,5-tetrahydrodipicolinate. L-Aspartate 4-semialdehyde + Pyruvate <=> (2S,4S)-4-Hydroxy-2,3,4,5-tetrahydrodipicolinate + H2O (R10147, EC 4.3.3.7). Catalysed by 4-hydroxy-tetrahydrodipicolinate synthase: dapA (PGA2_c26860).
Step 4: (2S,4S)-4-Hydroxy-2,3,4,5-tetrahydrodipicolinate <=> 2,3,4,5-Tetrahydrodipicolinate. 2,3,4,5-Tetrahydrodipicolinate + NAD+ + H2O <=> (2S,4S)-4-Hydroxy-2,3,4,5-tetrahydrodipicolinate + NADH + H+ (R04198, EC 1.17.1.8). Catalysed by 4-hydroxy-tetrahydrodipicolinate reductase: dapB (PGA2_c31170). Alternatively: 2,3,4,5-Tetrahydrodipicolinate + NADP+ + H2O <=> (2S,4S)-4-Hydroxy-2,3,4,5-tetrahydrodipicolinate + NADPH + H+ (R04199, EC 1.17.1.8). Catalysed by 4-hydroxy-tetrahydrodipicolinate reductase: dapB.
Step 5: 2,3,4,5-Tetrahydrodipicolinate <=> N-Succinyl-2-L-amino-6-oxoheptanedioate. Succinyl-CoA + 2,3,4,5-Tetrahydrodipicolinate + H2O <=> CoA + N-Succinyl-2-L-amino-6-oxoheptanedioate (R04365, EC 2.3.1.117). Catalysed by 2,3,4,5-tetrahydropyridine-2,6-dicarboxylate N-succinyltransferase: dapD (PGA2_c34490).
Step 6: N-Succinyl-2-L-amino-6-oxoheptanedioate <=> N-Succinyl-LL-2,6-diaminoheptanedioate. N-Succinyl-LL-2,6-diaminoheptanedioate + 2-Oxoglutarate <=> N-Succinyl-2-L-amino-6-oxoheptanedioate + L-Glutamate (R04475, EC 2.6.1.17). Catalysed by acetylornithine/N-succinyldiaminopimelate aminotransferase: argD (PGA2_c22260).
Step 7: N-Succinyl-LL-2,6-diaminoheptanedioate <=> LL-2,6-Diaminoheptanedioate. N-Succinyl-LL-2,6-diaminoheptanedioate + H2O <=> Succinate + LL-2,6-Diaminoheptanedioate (R02734, EC 3.5.1.18). Catalysed by succinyl-diaminopimelate desuccinylase: dapE (PGA2_c34600).
Step 8: LL-2,6-Diaminoheptanedioate <=> meso-2,6-Diaminoheptanedioate (R02735, EC 5.1.1.7). Catalysed by diaminopimelate epimerase: dapF (PGA2_c32160).
Step 9: meso-2,6-Diaminoheptanedioate <=> L-Lysine. meso-2,6-Diaminoheptanedioate <=> L-Lysine + CO2 (R00451, EC 4.1.1.20). Catalysed by diaminopimelate decarboxylase: lysA (PGA2_c03060), PGA2_c13610.

## Cobalamin biosynthesis, cobyrinate a,c-diamide => cobalamin (module M00122, complete in this genome)
Step 1: Cob(II)yrinate a,c diamide <=> Adenosyl cobyrinate a,c diamide. 2 ATP + 2 Cob(II)yrinate a,c diamide + [Reduced NADPH---hemoprotein reductase] <=> 2 Triphosphate + 2 Adenosyl cobyrinate a,c diamide + [Oxidized NADPH---hemoprotein reductase] (R12184, EC 2.5.1.17). Catalysed by cob(I)alamin adenosyltransferase: PGA2_c29630; cob(I)alamin adenosyltransferase: cobO (PGA2_c07970).
Step 2: Adenosyl cobyrinate a,c diamide <=> Adenosyl cobyrinate hexaamide. Adenosyl cobyrinate a,c diamide + 4 L-Glutamine + 4 ATP + 4 H2O <=> Adenosyl cobyrinate hexaamide + 4 L-Glutamate + 4 Orthophosphate + 4 ADP (R05225, EC 6.3.5.10). Catalysed by adenosylcobyric acid synthase: cobQ (PGA2_c22020).
Step 3: Adenosyl cobyrinate hexaamide <=> Adenosyl cobinamide. ATP + Adenosyl cobyrinate hexaamide + (R)-1-Aminopropan-2-ol <=> ADP + Orthophosphate + Adenosyl cobinamide (R07302, EC 6.3.1.10). Catalysed by cobalamin biosynthesis protein CobC: cobC (PGA2_c30060); adenosylcobinamide-phosphate synthase: cobD (PGA2_c30070).
Step 4: Adenosyl cobinamide <=> Adenosyl cobinamide phosphate. Adenosyl cobinamide + ATP <=> Adenosyl cobinamide phosphate + ADP (R05221, EC 2.7.1.156). Catalysed by adenosylcobinamide kinase / adenosylcobinamide-phosphate guanylyltransferase: cobP (PGA2_c24700). Alternatively: Adenosyl cobinamide + GTP <=> Adenosyl cobinamide phosphate + GDP (R06558, EC 2.7.1.156). Catalysed by adenosylcobinamide kinase / adenosylcobinamide-phosphate guanylyltransferase: cobP.
* Alternative to steps 3-4: Adenosyl cobyrinate hexaamide <=> Adenosyl cobinamide phosphate. Adenosyl cobyrinate hexaamide + D-1-Aminopropan-2-ol O-phosphate + ATP <=> Adenosyl cobinamide phosphate + ADP + Orthophosphate (R06529, EC 6.3.1.10). Catalysed by cobalamin biosynthesis protein CobC: cobC; adenosylcobinamide-phosphate synthase: cobD.
Step 5: Adenosyl cobinamide phosphate <=> Adenosine-GDP-cobinamide. Adenosyl cobinamide phosphate + GTP <=> Adenosine-GDP-cobinamide + Diphosphate (R05222, EC 2.7.7.62). Catalysed by adenosylcobinamide kinase / adenosylcobinamide-phosphate guanylyltransferase: cobP.
Step 6: New starting compound: Dimethylbenzimidazole <=> N1-(5-Phospho-alpha-D-ribosyl)-5,6-dimethylbenzimidazole. Nicotinate D-ribonucleotide + Dimethylbenzimidazole <=> Nicotinate + N1-(5-Phospho-alpha-D-ribosyl)-5,6-dimethylbenzimidazole + H+ (R04148, EC 2.4.2.21). Catalysed by nicotinate-nucleotide--dimethylbenzimidazole phosphoribosyltransferase: cobT1 (PGA2_c07080).
Step 7: N1-(5-Phospho-alpha-D-ribosyl)-5,6-dimethylbenzimidazole <=> alpha-Ribazole. N1-(5-Phospho-alpha-D-ribosyl)-5,6-dimethylbenzimidazole + H2O <=> alpha-Ribazole + Orthophosphate (R04594, EC 3.1.3.73). Catalysed by alpha-ribazole phosphatase: PGA2_c24710.
Step 8: Adenosine-GDP-cobinamide + alpha-Ribazole <=> Cobamide coenzyme. Cobamide coenzyme + GMP <=> Adenosine-GDP-cobinamide + alpha-Ribazole (R05223, EC 2.7.8.26). Catalysed by adenosylcobinamide-GDP ribazoletransferase: PGA2_c07070.

## Pimeloyl-ACP biosynthesis, BioC-BioH pathway, malonyl-ACP => pimeloyl-ACP (module M00572, complete in this genome)
Step 1: Malonyl-[acyl-carrier protein] <=> Malonyl-[acp] methyl ester. S-Adenosyl-L-methionine + Malonyl-[acyl-carrier protein] <=> S-Adenosyl-L-homocysteine + Malonyl-[acp] methyl ester (R09543, EC 2.1.1.197). Catalysed by malonyl-CoA O-methyltransferase: bioC (PGA2_c08890).
Step 2: Malonyl-[acp] methyl ester <=> 3-Ketoglutaryl-[acp] methyl ester. Malonyl-[acp] methyl ester + Malonyl-[acyl-carrier protein] <=> 3-Ketoglutaryl-[acp] methyl ester + CO2 + Acyl-carrier protein (R10115, EC 2.3.1.179, 2.3.1.41). Catalysed by 3-oxoacyl-[acyl-carrier-protein] synthase I: fabB; 3-oxoacyl-[acyl-carrier-protein] synthase II: fabF2.
Step 3: 3-Ketoglutaryl-[acp] methyl ester <=> 3-Hydroxyglutaryl-[acp] methyl ester. 3-Ketoglutaryl-[acp] methyl ester + NADPH + H+ <=> 3-Hydroxyglutaryl-[acp] methyl ester + NADP+ (R10116, EC 1.1.1.100). Catalysed by 3-oxoacyl-[acyl-carrier protein] reductase: PGA2_c00720, PGA2_c10500, fabG.
Step 4: 3-Hydroxyglutaryl-[acp] methyl ester <=> Enoylglutaryl-[acp] methyl ester. 3-Hydroxyglutaryl-[acp] methyl ester <=> Enoylglutaryl-[acp] methyl ester + H2O (R10117, EC 4.2.1.59). Catalysed by 3-hydroxyacyl-[acyl-carrier-protein] dehydratase: fabZ.
Step 5: Enoylglutaryl-[acp] methyl ester <=> Glutaryl-[acp] methyl ester. Enoylglutaryl-[acp] methyl ester + NADPH + H+ <=> Glutaryl-[acp] methyl ester + NADP+ (R10118, EC 1.3.1.10). Catalysed by enoyl-[acyl-carrier protein] reductase I: fabI1, fabI2.
Step 6: Glutaryl-[acp] methyl ester <=> 3-Ketopimeloyl-[acp] methyl ester. Glutaryl-[acp] methyl ester + Malonyl-[acyl-carrier protein] <=> 3-Ketopimeloyl-[acp] methyl ester + CO2 + Acyl-carrier protein (R10119, EC 2.3.1.179, 2.3.1.41). Catalysed by 3-oxoacyl-[acyl-carrier-protein] synthase I: fabB; 3-oxoacyl-[acyl-carrier-protein] synthase II: fabF2.
Step 7: 3-Ketopimeloyl-[acp] methyl ester <=> 3-Hydroxypimeloyl-[acp] methyl ester. 3-Ketopimeloyl-[acp] methyl ester + NADPH + H+ <=> 3-Hydroxypimeloyl-[acp] methyl ester + NADP+ (R10120, EC 1.1.1.100). Catalysed by 3-oxoacyl-[acyl-carrier protein] reductase: PGA2_c00720, PGA2_c10500, fabG.
Step 8: 3-Hydroxypimeloyl-[acp] methyl ester <=> Enoylpimeloyl-[acp] methyl ester. 3-Hydroxypimeloyl-[acp] methyl ester <=> Enoylpimeloyl-[acp] methyl ester + H2O (R10121, EC 4.2.1.59). Catalysed by 3-hydroxyacyl-[acyl-carrier-protein] dehydratase: fabZ.
Step 9: Enoylpimeloyl-[acp] methyl ester <=> Pimeloyl-[acyl-carrier protein] methyl ester. Enoylpimeloyl-[acp] methyl ester + NADPH + H+ <=> Pimeloyl-[acyl-carrier protein] methyl ester + NADP+ (R10122, EC 1.3.1.10). Catalysed by enoyl-[acyl-carrier protein] reductase I: fabI1, fabI2.
Step 10: Pimeloyl-[acyl-carrier protein] methyl ester <=> Pimeloyl-[acyl-carrier protein]. Pimeloyl-[acyl-carrier protein] methyl ester + H2O <=> Pimeloyl-[acyl-carrier protein] + Methanol (R09725, EC 3.1.1.85). Catalysed by pimeloyl-[acyl-carrier protein] methyl ester esterase: PGA2_c08880.

## C5 isoprenoid biosynthesis, non-mevalonate pathway (module M00096, complete in this genome)
Step 1: D-Glyceraldehyde 3-phosphate + Pyruvate <=> 1-Deoxy-D-xylulose 5-phosphate. Pyruvate + D-Glyceraldehyde 3-phosphate <=> 1-Deoxy-D-xylulose 5-phosphate + CO2 (R05636, EC 2.2.1.7). Catalysed by 1-deoxy-D-xylulose-5-phosphate synthase: dxs (PGA2_c32380).
Step 2: 1-Deoxy-D-xylulose 5-phosphate <=> 2-C-Methyl-D-erythritol 4-phosphate. 2-C-Methyl-D-erythritol 4-phosphate + NADP+ <=> 1-Deoxy-D-xylulose 5-phosphate + NADPH + H+ (R05688, EC 1.1.1.267). Catalysed by 1-deoxy-D-xylulose-5-phosphate reductoisomerase: dxr (PGA2_c14150).
Step 3: 2-C-Methyl-D-erythritol 4-phosphate <=> 4-(Cytidine 5'-diphospho)-2-C-methyl-D-erythritol. 2-C-Methyl-D-erythritol 4-phosphate + CTP <=> 4-(Cytidine 5'-diphospho)-2-C-methyl-D-erythritol + Diphosphate (R05633, EC 2.7.7.60). Catalysed by 2-C-methyl-D-erythritol 4-phosphate cytidylyltransferase / 2-C-methyl-D-erythritol 2,4-cyclodiphosphate synthase: ispDF (PGA2_c14650).
Step 4: 4-(Cytidine 5'-diphospho)-2-C-methyl-D-erythritol <=> 2-Phospho-4-(cytidine 5'-diphospho)-2-C-methyl-D-erythritol. 4-(Cytidine 5'-diphospho)-2-C-methyl-D-erythritol + ATP <=> 2-Phospho-4-(cytidine 5'-diphospho)-2-C-methyl-D-erythritol + ADP (R05634, EC 2.7.1.148). Catalysed by 4-diphosphocytidyl-2-C-methyl-D-erythritol kinase: PGA2_c02920.
Step 5: 2-Phospho-4-(cytidine 5'-diphospho)-2-C-methyl-D-erythritol <=> 2-C-Methyl-D-erythritol 2,4-cyclodiphosphate. 2-Phospho-4-(cytidine 5'-diphospho)-2-C-methyl-D-erythritol <=> 2-C-Methyl-D-erythritol 2,4-cyclodiphosphate + CMP (R05637, EC 4.6.1.12). Catalysed by 2-C-methyl-D-erythritol 4-phosphate cytidylyltransferase / 2-C-methyl-D-erythritol 2,4-cyclodiphosphate synthase: ispDF.
Step 6: 2-C-Methyl-D-erythritol 2,4-cyclodiphosphate <=> 1-Hydroxy-2-methyl-2-butenyl 4-diphosphate. 2-C-Methyl-D-erythritol 2,4-cyclodiphosphate + 2 Reduced ferredoxin <=> 1-Hydroxy-2-methyl-2-butenyl 4-diphosphate + H2O + 2 Oxidized ferredoxin (R08689, EC 1.17.7.1). Catalysed by (E)-4-hydroxy-3-methylbut-2-enyl-diphosphate synthase: ispG (PGA2_c19220). Alternatively: 1-Hydroxy-2-methyl-2-butenyl 4-diphosphate + H2O + Oxidized flavodoxin <=> 2-C-Methyl-D-erythritol 2,4-cyclodiphosphate + Reduced flavodoxin (R10859, EC 1.17.7.3). Catalysed by (E)-4-hydroxy-3-methylbut-2-enyl-diphosphate synthase: ispG.
Step 7: 1-Hydroxy-2-methyl-2-butenyl 4-diphosphate <=> Isopentenyl diphosphate. 1-Hydroxy-2-methyl-2-butenyl 4-diphosphate + 2 Reduced ferredoxin + 2 H+ <=> Isopentenyl diphosphate + 2 Oxidized ferredoxin + H2O (R05884, EC 1.17.7.4). Catalysed by 4-hydroxy-3-methylbut-2-en-1-yl diphosphate reductase: ispH (PGA2_c29920).
Step 8: Isopentenyl diphosphate <=> Dimethylallyl diphosphate (R01123, EC 5.3.3.2). Catalysed by isopentenyl-diphosphate Delta-isomerase: idi (PGA2_c00690).

## Gluconeogenesis, oxaloacetate => fructose-6P (module M00003, complete in this genome)
Step 1: Oxaloacetate <=> Phosphoenolpyruvate. ATP + Oxaloacetate <=> ADP + Phosphoenolpyruvate + CO2 (R00341, EC 4.1.1.49). Catalysed by phosphoenolpyruvate carboxykinase (ATP): pckA (PGA2_c29750).
Step 2: Phosphoenolpyruvate <=> 2-Phospho-D-glycerate. 2-Phospho-D-glycerate <=> Phosphoenolpyruvate + H2O (R00658, EC 4.2.1.11). Catalysed by enolase 1/2/3: eno (PGA2_c11270).
Step 3: 2-Phospho-D-glycerate <=> 3-Phospho-D-glycerate (R01518, EC 5.4.2.11, 5.4.2.12). Catalysed by 2,3-bisphosphoglycerate-independent phosphoglycerate mutase: gpmI (PGA2_c02360); 2,3-bisphosphoglycerate-dependent phosphoglycerate mutase: PGA2_239p1230.
Step 4: 3-Phospho-D-glycerate <=> 3-Phospho-D-glyceroyl phosphate. ATP + 3-Phospho-D-glycerate <=> ADP + 3-Phospho-D-glyceroyl phosphate (R01512, EC 2.7.2.3). Catalysed by phosphoglycerate kinase: pgk (PGA2_c17330).
Step 5: 3-Phospho-D-glyceroyl phosphate <=> D-Glyceraldehyde 3-phosphate. D-Glyceraldehyde 3-phosphate + Orthophosphate + NAD+ <=> 3-Phospho-D-glyceroyl phosphate + NADH + H+ (R01061, EC 1.2.1.12). Catalysed by glyceraldehyde 3-phosphate dehydrogenase (phosphorylating): gapA (PGA2_c05070), gapB (PGA2_c17050), gap (PGA2_c25500).
Step 6: D-Glyceraldehyde 3-phosphate <=> Glycerone phosphate (R01015, EC 5.3.1.1). Catalysed by triosephosphate isomerase (TIM): tpiA (PGA2_c19490).
Step 7: Glycerone phosphate + D-Glyceraldehyde 3-phosphate <=> D-Fructose 1,6-bisphosphate. D-Fructose 1,6-bisphosphate <=> Glycerone phosphate + D-Glyceraldehyde 3-phosphate (R01068, EC 4.1.2.13). Catalysed by fructose-bisphosphate aldolase, class I: fda (PGA2_c21930); fructose-bisphosphate aldolase, class II: PGA2_c06720.
Step 8: D-Fructose 1,6-bisphosphate <=> D-Fructose 6-phosphate. D-Fructose 1,6-bisphosphate + H2O <=> D-Fructose 6-phosphate + Orthophosphate (R00762, EC 3.1.3.11). Catalysed by fructose-1,6-bisphosphatase II / sedoheptulose-1,7-bisphosphatase: glpX (PGA2_c08380).

## PreQ1 biosynthesis, GTP => 7-Aminomethyl-7-deazaguanine (module M00988, complete in this genome)
Step 1: GTP <=> Formamidopyrimidine nucleoside triphosphate. GTP + H2O <=> Formamidopyrimidine nucleoside triphosphate (R00428, EC 3.5.4.16). Catalysed by GTP cyclohydrolase IB: PGA2_c21490.
Step 2: Formamidopyrimidine nucleoside triphosphate <=> 2,5-Diaminopyrimidine nucleoside triphosphate. Formamidopyrimidine nucleoside triphosphate + H2O <=> 2,5-Diaminopyrimidine nucleoside triphosphate + Formate (R05046, EC 3.5.4.16). Catalysed by GTP cyclohydrolase IB: PGA2_c21490.
Step 3: 2,5-Diaminopyrimidine nucleoside triphosphate <=> 2,5-Diamino-6-(5'-triphosphoryl-3',4'-trihydroxy-2'-oxopentyl)-amino-4-oxopyrimidine (R05048, EC 3.5.4.16). Catalysed by GTP cyclohydrolase IB: PGA2_c21490.
Step 4: 2,5-Diamino-6-(5'-triphosphoryl-3',4'-trihydroxy-2'-oxopentyl)-amino-4-oxopyrimidine <=> 7,8-Dihydroneopterin 3'-triphosphate. 7,8-Dihydroneopterin 3'-triphosphate + H2O <=> 2,5-Diamino-6-(5'-triphosphoryl-3',4'-trihydroxy-2'-oxopentyl)-amino-4-oxopyrimidine (R04639, EC 3.5.4.16). Catalysed by GTP cyclohydrolase IB: PGA2_c21490.
Step 5: 7,8-Dihydroneopterin 3'-triphosphate <=> 6-Carboxy-5,6,7,8-tetrahydropterin. 7,8-Dihydroneopterin 3'-triphosphate + H2O <=> 6-Carboxy-5,6,7,8-tetrahydropterin + Acetaldehyde + Triphosphate (R09959, EC 4.1.2.50). Catalysed by 6-pyruvoyltetrahydropterin/6-carboxytetrahydropterin synthase: queD (PGA2_c05160).
Step 6: 6-Carboxy-5,6,7,8-tetrahydropterin <=> 7-Carboxy-7-carbaguanine. 6-Carboxy-5,6,7,8-tetrahydropterin <=> 7-Carboxy-7-carbaguanine + Ammonia (R10002, EC 4.3.99.3). Catalysed by 7-carboxy-7-deazaguanine synthase: queE (PGA2_c05170).
Step 7: 7-Carboxy-7-carbaguanine <=> 7-Cyano-7-carbaguanine. 2 ATP + Ammonia + 7-Carboxy-7-carbaguanine <=> 2 AMP + 2 Diphosphate + 7-Cyano-7-carbaguanine (R09978, EC 6.3.4.20). Catalysed by 7-cyano-7-deazaguanine synthase: queC (PGA2_c05150).
Step 8: 7-Cyano-7-carbaguanine <=> 7-Aminomethyl-7-carbaguanine. 7-Aminomethyl-7-carbaguanine + 2 NADP+ <=> 7-Cyano-7-carbaguanine + 2 NADPH + 2 H+ (R07605, EC 1.7.1.13). Catalysed by 7-cyano-7-deazaguanine reductase: queF (PGA2_c05180).

## Shikimate pathway, phosphoenolpyruvate + erythrose-4P => chorismate (module M00022, complete in this genome)
Step 1: Phosphoenolpyruvate + D-Erythrose 4-phosphate <=> 2-Dehydro-3-deoxy-D-arabino-heptonate 7-phosphate. Phosphoenolpyruvate + D-Erythrose 4-phosphate + H2O <=> 2-Dehydro-3-deoxy-D-arabino-heptonate 7-phosphate + Orthophosphate (R01826, EC 2.5.1.54). Catalysed by 3-deoxy-7-phosphoheptulonate synthase: aroH (PGA2_c15720).
Step 2: 2-Dehydro-3-deoxy-D-arabino-heptonate 7-phosphate <=> 3-Dehydroquinate. 2-Dehydro-3-deoxy-D-arabino-heptonate 7-phosphate <=> 3-Dehydroquinate + Orthophosphate (R03083, EC 4.2.3.4). Catalysed by 3-dehydroquinate synthase: aroB (PGA2_c14000).
Step 3: 3-Dehydroquinate <=> 3-Dehydroshikimate. 3-Dehydroquinate <=> 3-Dehydroshikimate + H2O (R03084, EC 4.2.1.10). Catalysed by 3-dehydroquinate dehydratase II: aroQ (PGA2_c15490).
Step 4: 3-Dehydroshikimate <=> Shikimate. Shikimate + NADP+ <=> 3-Dehydroshikimate + NADPH + H+ (R02413, EC 1.1.1.25). Catalysed by shikimate dehydrogenase: aroE (PGA2_c33350).
Step 5: Shikimate <=> Shikimate 3-phosphate. ATP + Shikimate <=> ADP + Shikimate 3-phosphate (R02412, EC 2.7.1.71). Catalysed by shikimate kinase: aroK (PGA2_c13990).
Step 6: Shikimate 3-phosphate <=> 5-O-(1-Carboxyvinyl)-3-phosphoshikimate. Phosphoenolpyruvate + Shikimate 3-phosphate <=> Orthophosphate + 5-O-(1-Carboxyvinyl)-3-phosphoshikimate (R03460, EC 2.5.1.19). Catalysed by 3-phosphoshikimate 1-carboxyvinyltransferase: aroA (PGA2_c04360).
Step 7: 5-O-(1-Carboxyvinyl)-3-phosphoshikimate <=> Chorismate. 5-O-(1-Carboxyvinyl)-3-phosphoshikimate <=> Chorismate + Orthophosphate (R01714, EC 4.2.3.5). Catalysed by chorismate synthase: aroC (PGA2_c32270).

## UDP-MurNAc biosynthesis, Fru-6P => UDP-MurNAc (module M00995, complete in this genome)
Step 1: D-Fructose 6-phosphate <=> D-Glucosamine 6-phosphate. L-Glutamine + D-Fructose 6-phosphate <=> L-Glutamate + D-Glucosamine 6-phosphate (R00768, EC 2.6.1.16). Catalysed by glutamine---fructose-6-phosphate transaminase (isomerizing): glmS (PGA2_c10090), PGA2_c25890.
Step 2: D-Glucosamine 6-phosphate <=> alpha-D-Glucosamine 1-phosphate. alpha-D-Glucosamine 1-phosphate <=> D-Glucosamine 6-phosphate (R02060, EC 5.4.2.10). Catalysed by phosphoglucosamine mutase: glmM (PGA2_c06110).
Step 3: alpha-D-Glucosamine 1-phosphate <=> N-Acetyl-alpha-D-glucosamine 1-phosphate. Acetyl-CoA + alpha-D-Glucosamine 1-phosphate <=> CoA + N-Acetyl-alpha-D-glucosamine 1-phosphate (R05332, EC 2.3.1.157). Catalysed by bifunctional UDP-N-acetylglucosamine pyrophosphorylase / glucosamine-1-phosphate N-acetyltransferase: glmU (PGA2_c10100).
Step 4: N-Acetyl-alpha-D-glucosamine 1-phosphate <=> UDP-N-acetyl-alpha-D-glucosamine. UTP + N-Acetyl-alpha-D-glucosamine 1-phosphate <=> Diphosphate + UDP-N-acetyl-alpha-D-glucosamine (R00416, EC 2.7.7.23). Catalysed by bifunctional UDP-N-acetylglucosamine pyrophosphorylase / glucosamine-1-phosphate N-acetyltransferase: glmU.
Step 5: UDP-N-acetyl-alpha-D-glucosamine <=> UDP-N-acetyl-3-(1-carboxyvinyl)-D-glucosamine. Phosphoenolpyruvate + UDP-N-acetyl-alpha-D-glucosamine <=> UDP-N-acetyl-3-(1-carboxyvinyl)-D-glucosamine + Orthophosphate (R00660, EC 2.5.1.7). Catalysed by UDP-N-acetylglucosamine 1-carboxyvinyltransferase: murA (PGA2_c01460).
Step 6: UDP-N-acetyl-3-(1-carboxyvinyl)-D-glucosamine <=> UDP-N-acetylmuramate. UDP-N-acetylmuramate + NAD+ <=> UDP-N-acetyl-3-(1-carboxyvinyl)-D-glucosamine + NADH + H+ (R03191, EC 1.3.1.98). Catalysed by UDP-N-acetylmuramate dehydrogenase: murB (PGA2_c09540). Alternatively: UDP-N-acetylmuramate + NADP+ <=> UDP-N-acetyl-3-(1-carboxyvinyl)-D-glucosamine + NADPH + H+ (R03192, EC 1.3.1.98). Catalysed by UDP-N-acetylmuramate dehydrogenase: murB.

## Tryptophan biosynthesis, chorismate => tryptophan (module M00023, complete in this genome)
Step 1: Chorismate <=> Anthranilate. Chorismate + Ammonia <=> Anthranilate + Pyruvate + H2O (R00985, EC 4.1.3.27). Catalysed by anthranilate synthase component I: trpE (PGA2_c16680); anthranilate synthase component II: trpG (PGA2_c16710). Alternatively: Chorismate + L-Glutamine <=> Anthranilate + Pyruvate + L-Glutamate (R00986, EC 4.1.3.27). Catalysed by anthranilate synthase component I: trpE; anthranilate synthase component II: trpG.
Step 2: Anthranilate <=> N-(5-Phospho-D-ribosyl)anthranilate. N-(5-Phospho-D-ribosyl)anthranilate + Diphosphate <=> Anthranilate + 5-Phospho-alpha-D-ribose 1-diphosphate (R01073, EC 2.4.2.18). Catalysed by anthranilate phosphoribosyltransferase: trpD (PGA2_c16720).
Step 3: N-(5-Phospho-D-ribosyl)anthranilate <=> 1-(2-Carboxyphenylamino)-1-deoxy-D-ribulose 5-phosphate (R03509, EC 5.3.1.24). Catalysed by phosphoribosylanthranilate isomerase: trpF (PGA2_c04410).
Step 4: 1-(2-Carboxyphenylamino)-1-deoxy-D-ribulose 5-phosphate <=> Indoleglycerol phosphate. 1-(2-Carboxyphenylamino)-1-deoxy-D-ribulose 5-phosphate <=> Indoleglycerol phosphate + CO2 + H2O (R03508, EC 4.1.1.48). Catalysed by indole-3-glycerol phosphate synthase: trpC (PGA2_c16740).
Step 5: Indoleglycerol phosphate <=> L-Tryptophan. L-Serine + Indoleglycerol phosphate <=> L-Tryptophan + D-Glyceraldehyde 3-phosphate + H2O (R02722, EC 4.2.1.20). Catalysed by tryptophan synthase alpha chain: trpA (PGA2_c04480); tryptophan synthase beta chain: trpB (PGA2_c04420).

## Ornithine biosynthesis, glutamate => ornithine (module M00028, complete in this genome)
Step 1: L-Glutamate <=> N-Acetyl-L-glutamate. Acetyl-CoA + L-Glutamate <=> CoA + N-Acetyl-L-glutamate (R00259, EC 2.3.1.1). Catalysed by glutamate N-acetyltransferase / amino-acid N-acetyltransferase: argJ (PGA2_c32810).
Step 2: N-Acetyl-L-glutamate <=> N-Acetyl-L-glutamate 5-phosphate. ATP + N-Acetyl-L-glutamate <=> ADP + N-Acetyl-L-glutamate 5-phosphate (R02649, EC 2.7.2.8). Catalysed by acetylglutamate kinase: argB (PGA2_c28830).
Step 3: N-Acetyl-L-glutamate 5-phosphate <=> N-Acetyl-L-glutamate 5-semialdehyde. N-Acetyl-L-glutamate 5-semialdehyde + Orthophosphate + NADP+ <=> N-Acetyl-L-glutamate 5-phosphate + NADPH + H+ (R03443, EC 1.2.1.38). Catalysed by N-acetyl-gamma-glutamyl-phosphate reductase: argC (PGA2_c16880).
Step 4: N-Acetyl-L-glutamate 5-semialdehyde <=> N-Acetylornithine. N-Acetylornithine + 2-Oxoglutarate <=> N-Acetyl-L-glutamate 5-semialdehyde + L-Glutamate (R02283, EC 2.6.1.11). Catalysed by acetylornithine/N-succinyldiaminopimelate aminotransferase: argD.
Step 5: N-Acetylornithine <=> L-Ornithine. N-Acetylornithine + H2O <=> Acetate + L-Ornithine (R00669, EC 3.5.1.16). Catalysed by acetylornithine deacetylase: argE1 (PGA2_c07610), argE2 (PGA2_c10010). Alternatively: N-Acetylornithine + L-Glutamate <=> L-Ornithine + N-Acetyl-L-glutamate (R02282, EC 2.3.1.35). Catalysed by glutamate N-acetyltransferase / amino-acid N-acetyltransferase: argJ.

## Pyrimidine degradation, uracil => beta-alanine, thymine => 3-aminoisobutanoate (module M00046, complete in this genome)
Step 1: Uracil <=> 5,6-Dihydrouracil. 5,6-Dihydrouracil + NAD+ <=> Uracil + NADH + H+ (R00977, EC 1.3.1.1). Catalysed by dihydropyrimidine dehydrogenase (NAD+) subunit PreT: PGA2_c12780; dihydropyrimidine dehydrogenase (NAD+) subunit PreA: PGA2_c12790.
Step 2: 5,6-Dihydrouracil <=> 3-Ureidopropionate. 5,6-Dihydrouracil + H2O <=> 3-Ureidopropionate (R02269, EC 3.5.2.2). Catalysed by dihydropyrimidinase: dht (PGA2_c12820).
Step 3: 3-Ureidopropionate <=> beta-Alanine. 3-Ureidopropionate + H2O <=> beta-Alanine + CO2 + Ammonia (R00905, EC 3.5.1.6). Catalysed by beta-ureidopropionase / N-carbamoyl-L-amino-acid hydrolase: amaB (PGA2_c12810).
Step 4: New starting compound: Thymine <=> (R)-5,6-Dihydrothymine. (R)-5,6-Dihydrothymine + NAD+ <=> Thymine + NADH + H+ (R11026, EC 1.3.1.1). Catalysed by dihydropyrimidine dehydrogenase (NAD+) subunit PreT: PGA2_c12780; dihydropyrimidine dehydrogenase (NAD+) subunit PreA: PGA2_c12790.
Step 5: (R)-5,6-Dihydrothymine <=> (R)-3-Ureidoisobutyrate. (R)-5,6-Dihydrothymine + H2O <=> (R)-3-Ureidoisobutyrate (R03055, EC 3.5.2.2). Catalysed by dihydropyrimidinase: dht.
Step 6: (R)-3-Ureidoisobutyrate <=> (R)-3-Amino-2-methylpropanoate. (R)-3-Ureidoisobutyrate + H2O <=> (R)-3-Amino-2-methylpropanoate + CO2 + Ammonia (R04666, EC 3.5.1.6). Catalysed by beta-ureidopropionase / N-carbamoyl-L-amino-acid hydrolase: amaB.

## Adenine ribonucleotide degradation, AMP => Urate (module M00958, complete in this genome)
Step 1: AMP <=> IMP. Reaction R00181. No gene is listed for this step.
Step 2: IMP <=> Inosine. IMP + H2O <=> Inosine + Orthophosphate (R01126, EC 3.1.3.5). Catalysed by 5'/3'-nucleotidase: surE (PGA2_c10620); 5'-nucleotidase / UDP-sugar diphosphatase: PGA2_c12160.
Step 3: From the substrate of step 1: AMP <=> Adenosine. AMP + H2O <=> Adenosine + Orthophosphate (R00183, EC 3.1.3.5). Catalysed by 5'/3'-nucleotidase: surE; 5'-nucleotidase / UDP-sugar diphosphatase: PGA2_c12160.
Step 4: Adenosine <=> Inosine. Adenosine + H2O <=> Inosine + Ammonia (R01560, EC 3.5.4.4). Catalysed by purine-nucleoside/S-methyl-5'-thioadenosine phosphorylase / adenosine deaminase: PGA2_c22750.
Step 5: Inosine <=> Hypoxanthine. Inosine + Orthophosphate <=> Hypoxanthine + alpha-D-Ribose 1-phosphate (R01863, EC 2.4.2.1). Catalysed by purine-nucleoside phosphorylase: deoD (PGA2_c03370); purine-nucleoside/S-methyl-5'-thioadenosine phosphorylase / adenosine deaminase: PGA2_c22750.
Step 6: Hypoxanthine <=> Xanthine. Hypoxanthine + NAD+ + H2O <=> Xanthine + NADH + H+ (R01768, EC 1.17.1.4). Catalysed by xanthine dehydrogenase small subunit: xdhA (PGA2_c26100); xanthine dehydrogenase large subunit: xdhB (PGA2_c26110).
Step 7: Xanthine <=> Urate. Xanthine + NAD+ + H2O <=> Urate + NADH + H+ (R02103, EC 1.17.1.4). Catalysed by xanthine dehydrogenase small subunit: xdhA; xanthine dehydrogenase large subunit: xdhB.

## Guanine ribonucleotide biosynthesis, IMP => GDP,GTP (module M00050, complete in this genome)
Step 1: IMP <=> Xanthosine 5'-phosphate. IMP + NAD+ + H2O <=> Xanthosine 5'-phosphate + NADH + H+ (R01130, EC 1.1.1.205). Catalysed by IMP dehydrogenase: guaB (PGA2_c15110).
